Porphyrin and chlorophyll metabolism in Limosilactobacillus reuteri
Subsystem of Lactobacillus reuteri strain 107k (Tjmoutinho/Lactobacillus), a genome-scale metabolic model of Limosilactobacillus reuteri. It holds 15 reactions and 3 genes.
The model file names no subsystems; reactions are grouped by the subsystem or pathway that their identifiers have in BiGG, VMH, KEGG or MetaCyc, so a group may be only a fragment of its pathway.

1. L-Glutamate:tRNA(Glu) ligase (AMP-forming) (rxn06937_c), EC 6.1.1.17, 6.1.1.24
   ATP + L-Glutamate + tRNA-Glu -> PPi + AMP + H+ + L-Glutamyl-tRNA-Glu  (cytosol)
   Genes: 1598_._330_._peg_._1117

2. protoheme ferro-lyase (protoporphyrin-forming) (rxn00224_c), EC 4.99.1.1
   Protoporphyrin + Fe2+ <-> Heme + 2 H+  (cytosol)
   Genes: 1598_._330_._peg_._1652

3. Nicotinate-nucleotide:dimethylbenzimidazole phospho-D-ribosyltransferase (rxn02897_c), EC 2.4.2.21
   Nicotinate ribonucleotide + Dimethylbenzimidazole -> H+ + Niacin + alpha-Ribazole 5'-phosphate  (cytosol)

4. alpha-ribazole 5-phosphate phosphatase (rxn03150_c), EC 3.1.3.73
   H2O + alpha-Ribazole 5'-phosphate -> Phosphate + alpha-Ribazole  (cytosol)

5. Adenosylcobalamin 5'-phosphate synthase (rxn03538_c), EC 2.7.8.26
   alpha-Ribazole + Adenosylcobinamide-GDP -> H+ + GMP + Calomide  (cytosol)

6. Protoporphyrinogen-IX:oxygen oxidoreductase (rxn02304_c), EC 1.3.3.4
   6 H2O + 2 Protoporphyrin -> 3 O2 + 2 ProtoporphyrinogenIX  (cytosol)

7. Coproporphyrinogen:oxygen oxidoreductase(decarboxylating) (rxn02303_c), EC 1.3.3.3
   2 H2O + 2 CO2 + ProtoporphyrinogenIX -> O2 + 2 H+ + CoproporphyrinogenIII  (cytosol)

8. Uroporphyrinogen-III carboxy-lyase (rxn02288_c), EC 4.1.1.37
   4 CO2 + CoproporphyrinogenIII -> 4 H+ + UroporphyrinogenIII  (cytosol)

9. S-Adenosyl-L-methionine:uroporphyrin-III C-methyltransferase (rxn02287_c), EC 2.1.1.107
   2 S-Adenosyl-L-methionine + UroporphyrinogenIII -> 2 S-Adenosyl-homocysteine + H+ + Precorrin 2  (cytosol)

10. S-Adenosyl-L-methionine:uroporphyrin-III C-methyltransferase (rxn02774_c), EC 1.3.1.76
   NAD + Precorrin 2 -> NADH + 2 H+ + Sirohydrochlorin  (cytosol)

11. S-Adenosyl-L-methionine:uroporphyrin-III C-methyltransferase (rxn02056_c), EC 4.99.1.4
   Sirohydrochlorin + Fe2+ -> 2 H+ + Siroheme  (cytosol)

12. ATP:cobinamide Cobeta-adenosyltransferase (rxn05029_c), EC 2.5.1.17
   ATP + H+ + Cobinamide -> Triphosphate + Adenosyl cobinamide  (cytosol)

13. Adenosyl cobinamide kinase (rxn03536_c), EC 2.7.1.156
   ATP + Adenosyl cobinamide <-> ADP + H+ + Adenosyl cobinamide phosphate  (cytosol)
   Genes: 1598_._330_._peg_._2060

14. rxn04413 (rxn04413_c), EC 2.7.1.156
   GTP + Adenosyl cobinamide <-> GDP + H+ + Adenosyl cobinamide phosphate  (cytosol)
   Genes: 1598_._330_._peg_._2060

15. Adenosyl cobinamide phosphate guanyltransferase (rxn03537_c), EC 2.7.7.62
   GTP + Adenosyl cobinamide phosphate -> PPi + H+ + Adenosylcobinamide-GDP  (cytosol)